Mus musculus (cnapy-org/metabolic-pathway-maps): Arginine and Proline Metabolism
Organism: Mus musculus
33 reactions and 33 genes.

reaction | equation | compartment | EC | gene rule | PMID
ADMDC: Adenosylmethionine decarboxylase | S-Adenosyl-L-methionine + H+ → S-Adenosylmethioninamine + CO2 | cytosol | 4.1.1.50 | Amd1 | -
ARGDCm: Arginine decarboxylase, mitochondrial | L-Arginine + H+ → Agmatine + CO2 | mitochondria | 4.1.1.19 | Azin2 | -
AGMTm: Agmatinase (m) | Agmatine + H2O → Putrescine + Urea | mitochondria | 3.5.3.11 | Agmat | -
DPROOp: D-proline oxidase, perixosomal | O2 + Pro D c → 1p2cbxl x + Hydrogen peroxide + H+ | peroxisome/glyoxysome | 1.4.3.3 | Dao | -
G5SADrm: L glutamate 5 semialdehyde dehydratase  reversible  mitochondrial | L-Glutamate 5-semialdehyde ⇌ 1-Pyrroline-5-carboxylate + H2O + H+ | mitochondria | - | - | -
P5CRm: Pyrroline-5-carboxylate reductase, mitochondria | 1-Pyrroline-5-carboxylate + 2 H+ + Nicotinamide adenine dinucleotide phosphate - reduced → Nicotinamide adenine dinucleotide phosphate + L-Proline | mitochondria | 1.5.1.2 | Pycr1 or Pycr1 | -
PRO1xm: Proline oxidase  NAD   mitochondrial | Nicotinamide adenine dinucleotide + L-Proline → 1-Pyrroline-5-carboxylate + 2 H+ + Nicotinamide adenine dinucleotide - reduced | mitochondria | 1.5.1.2, 1.5.99.8 | Prodh | -
P5CRxm: Pyrroline-5-carboxylate reductase (m) | 1-Pyrroline-5-carboxylate + 2 H+ + Nicotinamide adenine dinucleotide - reduced → Nicotinamide adenine dinucleotide + L-Proline | mitochondria | 1.5.1.2, 1.5.99.8 | Pycr1 or Pycr1 | -
PROD2m: Proline dehydrogenase (m) | Flavin adenine dinucleotide oxidized + L-Proline → 1-Pyrroline-5-carboxylate + Flavin adenine dinucleotide reduced + H+ | mitochondria | 1.5.-.-, 1.5.99.8 | Prodh | -
HPROxm: L hydroxyproline dehydrogenase  NAD   mitochondrial | Trans 4 Hydroxy L proline C5H9NO3 + Nicotinamide adenine dinucleotide → L 1 Pyrroline 3 hydroxy 5 carboxylate C5H6NO3 + 2 H+ + Nicotinamide adenine dinucleotide - reduced | mitochondria | 1.5.1.12, 1.5.1.2 | Aldh4a1 or Aldh4a1 | -
PHCDm: L 1 pyrroline 3 hydroxy 5 carboxylate dehydrogenase | L 1 Pyrroline 3 hydroxy 5 carboxylate C5H6NO3 + 2 H2O + Nicotinamide adenine dinucleotide → L erythro 4 Hydroxyglutamate C5H8NO5 + H+ + Nicotinamide adenine dinucleotide - reduced | mitochondria | 1.2.1.88, 1.5.1, 1.5.1.12 | Aldh4a1 or Aldh4a1 | -
4HGLSDm: L 4 hydroxyglutamate semialdehyde dehydrogenase  mitochondrial | L 4 Hydroxyglutamate semialdehyde C5H9NO4 + H2O + Nicotinamide adenine dinucleotide ⇌ L erythro 4 Hydroxyglutamate C5H8NO5 + 2 H+ + Nicotinamide adenine dinucleotide - reduced | mitochondria | 1.2.1, 1.2.1.88 | Aldh4a1 or Aldh4a1 | -
EHGLAT2m: L-erythro-4-Hydroxyglutamate:2-oxoglutarate aminotransferase 2, mitochondrial | L erythro 4 Hydroxyglutamate C5H8NO5 + Oxaloacetate → 4 Hydroxy 2 oxoglutarate C5H4O6 + L-Aspartate | mitochondria | - | Got2 | -
DDPGAm: 2-dehydro-3-deoxy-phosphogluconate aldolase, mitochondrial | 4 Hydroxy 2 oxoglutarate C5H4O6 ⇌ Glyoxylate + Pyruvate | mitochondria | 4.1.3.16, 4.1.3.42 | - | -
EHGLATm: L erythro 4 Hydroxyglutamate2 oxoglutarate aminotransferase  mitochondrial | 2-Oxoglutarate + L erythro 4 Hydroxyglutamate C5H8NO5 → 4 Hydroxy 2 oxoglutarate C5H4O6 + L-Glutamate | mitochondria | 2.6.1.23 | Got2 | -
PHCHGSm: L 1 Pyrroline 3 hydroxy 5 carboxylate spontaneous conversion to L 4 Hydroxyglutamate semialdehyde  mitochondrial | L 1 Pyrroline 3 hydroxy 5 carboxylate C5H6NO3 + H2O + H+ ⇌ L 4 Hydroxyglutamate semialdehyde C5H9NO4 | mitochondria | - | - | -
MTAP: 5  methylthioadenosine phosphorylase | 5-Methylthioadenosine + Phosphate → 5-Methylthio-5-deoxy-D-ribose 1-phosphate + Adenine | cytosol | 2.4.2.28 | Mtap | -
MTRI: 5-methylthioribose-1-phosphate isomerase | 5-Methylthio-5-deoxy-D-ribose 1-phosphate ⇌ 5-Methylthio-5-deoxy-D-ribulose 1-phosphate | cytosol | 5.3.1.23 | - | -
MDRPD: 5-Methylthio-5-deoxy-D-ribulose 1-phosphate dehydratase | 5-Methylthio-5-deoxy-D-ribulose 1-phosphate → 2,3-diketo-5-methylthio-1-phosphopentane + H2O | cytosol | 4.2.1.109 | - | -
DKMPPD: 2,3-diketo-5-methylthio-1-phosphopentane degradation reaction | 2,3-diketo-5-methylthio-1-phosphopentane + H2O + O2 → 2-keto-4-methylthiobutyrate + Formate + 2 H+ + Phosphate | cytosol | - | - | -
UNK2: 2-keto-4-methylthiobutyrate transamination | 2-keto-4-methylthiobutyrate + L-Glutamine + H+ → L-Glutamate + L-Methionine | cytosol | - | - | -
UNK3: 2-keto-4-methylthiobutyrate transamination | 2-keto-4-methylthiobutyrate + L-Glutamate → 2-Oxoglutarate + L-Methionine | cytosol | 2.6.1.5, 2.6.1.57 | - | -
EHGLAT: L erythro 4 Hydroxyglutamate2 oxoglutarate aminotransferase | 2-Oxoglutarate + L erythro 4 Hydroxyglutamate C5H8NO5 → 4 Hydroxy 2 oxoglutarate C5H4O6 + L-Glutamate | cytosol | 2.6.1.23 | Got1 | -
NABTNOm: N4-Acetylaminobutanal:NAD+ oxidoreductase (m) | H2O + N4 Acetylaminobutanal C6H11NO2 + Nicotinamide adenine dinucleotide → 4 Acetamidobutanoate C6H10NO3 + 2 H+ + Nicotinamide adenine dinucleotide - reduced | mitochondria | 1.2.1.3 | Aldh4a1 or Aldh2 or Aldh1b1 | -
NOS1: L-Arginine,NADPH:oxygen oxidoreductase (N-(omega)-hydroxyarginine-forming) | L-Arginine + H+ + Nicotinamide adenine dinucleotide phosphate - reduced + O2 → H2O + Nicotinamide adenine dinucleotide phosphate + Nwharg c | cytosol | 1.14.13.39 | Nos2 or Nos1 or Nos3 or 4844 or Nos2 or 4845 | -
NOS2: Nitric Oxide Synthase (NO forming) | Nicotinamide adenine dinucleotide phosphate - reduced + 2 Nwharg c + 2 O2 → 2 L-Citrulline + 2 H2O + H+ + Nicotinamide adenine dinucleotide phosphate + 2 Nitric oxide | cytosol | 1.14.13.39 | Nos2 or Nos1 or Nos3 or 4844 or Nos2 or 4845 | -
PRO1x: Proline oxidase  L proline  NAD | Nicotinamide adenine dinucleotide + L-Proline → 1-Pyrroline-5-carboxylate + 2 H+ + Nicotinamide adenine dinucleotide - reduced | cytosol | 1.5.1.2, 1.5.99.8 | Prodh2 | -
PROAKGOX1r: L-Proline,2-oxoglutarate:oxygen oxidoreductase (4-hydroxylating) (ER) | 2-Oxoglutarate + O2 + L-Proline → Trans 4 Hydroxy L proline C5H9NO3 + CO2 + Succinate | endoplasmic reticulum | 1.14.11, 1.14.11.2 | (P4ha1 and P4hb) or (P4ha2 and P4hb) | -
PROD2: Proline dehydrogenase | Flavin adenine dinucleotide oxidized + L-Proline → 1-Pyrroline-5-carboxylate + Flavin adenine dinucleotide reduced + H+ | cytosol | 1.5.-.-, 1.5.99.8 | Prodh2 | -
PTRCAT1: Putrescine acetyltransferase | Acetyl-CoA + Putrescine → N Acetylputrescine C6H15N2O + Coenzyme A + H+ | cytosol | 2.3.1.57 | Sat1 or Sat2 | -
APRTO2: N acetylputrescine oxygen oxireductase  deaminating | N Acetylputrescine C6H15N2O + H2O + O2 → Hydrogen peroxide + N4 Acetylaminobutanal C6H11NO2 + Ammonium | cytosol | 1.4.3.4 | Maoa or Maob | -
NABTNO: N4 AcetylaminobutanalNAD oxidoreductase | H2O + N4 Acetylaminobutanal C6H11NO2 + Nicotinamide adenine dinucleotide → 4 Acetamidobutanoate C6H10NO3 + 2 H+ + Nicotinamide adenine dinucleotide - reduced | cytosol | 1.2.1.3 | Aldh9a1 or Aldh3a2 or Aldh7a1 or Aldh1a2 or Aldh1a1 or Aldh1a2 or Aldh1a2 | -
PTRCOX1: Putrescine:oxygen oxidoreductase (deaminating) | H2O + O2 + Putrescine → 4-Aminobutanal + Hydrogen peroxide + Ammonium | cytosol | 1.4.3.10, 1.4.3.22, 1.4.3.6 | Aoc3 or Aoc1 or Aoc2 or Aoc2 | -

Genes: Aldh4a1, Amd1, Agmat, Maoa, Maob, Azin2, Dao, Got1, Got2, Mtap, Aldh9a1, Aldh3a2, Aldh7a1, Aldh1a2, Aldh1a1, Aldh2, Aldh1b1, Nos2, Nos1, Nos3, 4844, 4845, Pycr1, Prodh2, Prodh, P4ha1, P4hb, P4ha2, Sat1, Sat2, Aoc3, Aoc1, Aoc2